Lactobacillus amylophilus DSM 20533 = JCM 1125 (Tjmoutinho/Lactobacillus): Naphthalene degradation
Organism: Amylolactobacillus amylophilus DSM 20533 = JCM 1125
7 reactions and 2 genes.
The model file names no subsystems; reactions are grouped by the subsystem or pathway that their identifiers have in BiGG, VMH, KEGG or MetaCyc, so a group may be only a fragment of its pathway.

reaction | equation | compartment | EC | gene rule | PMID
rxn04723_c: rxn04723 | H2O + NAD + 3-Methylsalicylaldehyde <=> NADH + 2 H+ + 3-Methylsalicylate | cytosol | 1.2.1.- | 1423721_._4_._peg_._136 | -
rxn04736_c: (2-naphthyl)methanol:NAD+ oxidoreductase | NAD + (2-Naphthyl)methanol <=> NADH + H+ + 2-Naphthaldehyde | cytosol | 1.1.1.1 | 1423721_._4_._peg_._715 | -
rxn04737_c: rxn04737 | H2O + NAD + 2-Naphthaldehyde <=> NADH + 2 H+ + 2-Naphthoic acid | cytosol | 1.2.1.- | 1423721_._4_._peg_._136 | -
rxn02107_c: salicylaldehyde:NAD+ oxidoreductase | H2O + NAD + Salicylaldehyde <=> NADH + 2 H+ + SALC | cytosol | 1.2.1.-, 1.2.1.65 | 1423721_._4_._peg_._136 | -
rxn04726_c: 1-hydroxymethylnaphthalene:NAD+ oxidoreductase | NAD + 1-Naphthalenemethanol <=> NADH + H+ + 1-Naphthaldehyde | cytosol | 1.1.1.1 | 1423721_._4_._peg_._715 | -
rxn04727_c: rxn04727 | H2O + NAD + 1-Naphthaldehyde <=> NADH + 2 H+ + 1-Naphthoic acid | cytosol | 1.2.1.- | 1423721_._4_._peg_._136 | -
rxn04744_c: rxn04744 | H2O + NAD + 4-Hydroxymethylsalicylaldehyde <=> NADH + 2 H+ + 4-Hydroxymethylsalicylate | cytosol | 1.2.1.- | 1423721_._4_._peg_._136 | -

Genes: 1423721_._4_._peg_._136, 1423721_._4_._peg_._715